One subsystem of Gut microbiome atlas model msp_0479, a genome-scale metabolic model of [Eubacterium] sp. Marseille-P5640 (metagenomic species pangenome msp_0479): 3 reactions.
The model file names no subsystems; reactions are grouped by the subsystem or pathway that their identifiers have in BiGG, VMH, KEGG or MetaCyc, so a group may be only a fragment of its pathway.

1. rxn07804, EC 1.-.-.-
   2 NADPH + 2 H+ + Trinitrotoluene → H2O + 2 NADP + 4-Hydroxylamino-2,6-dinitrotoluene  (cytosol)

2. rxn07807, EC 1.-.-.-
   2 NADH + 2 H+ + Trinitrotoluene → H2O + 2 NAD + 4-Hydroxylamino-2,6-dinitrotoluene  (cytosol)

3. rxn07832, EC 1.-.-.-
   2 NADH + 2 H+ + Trinitrotoluene ⇌ H2O + 2 NAD + 2-Hydroxylamino-4,6-dinitrotoluene  (cytosol)

Subsystem: Nitrotoluene degradation